# Cardiolipin Biosynthesis CL(8:0/i-17:0/i-20:0/21:0) (SMP0451409)

Organism: Homo sapiens
Category: Metabolite Pathway / Metabolic

## Description
Cardiolipin (CL) is an important component of the inner mitochondrial membrane where it constitutes about 20% of the total lipid composition. It is essential for the optimal function of numerous enzymes that are involved in mitochondrial energy metabolism (Wikipedia). Cardiolipin biosynthesis occurs mainly in the mitochondria, but there also exists an alternative synthesis route for CDP-diacylglycerol that takes place in the endoplasmic reticulum. This second route may supplement this pathway. All membrane-localized enzymes are coloured dark green in the image. First, dihydroxyacetone phosphate (or glycerone phosphate) from glycolysis is used by the cytosolic enzyme glycerol-3-phosphate dehydrogenase [NAD(+)] to synthesize sn-glycerol 3-phosphate. Second, the mitochondrial outer membrane enzyme glycerol-3-phosphate acyltransferase esterifies an acyl-group to the sn-1 position of sn-glycerol 3-phosphate to form 1-acyl-sn-glycerol 3-phosphate (lysophosphatidic acid or LPA). Third, the enzyme 1-acyl-sn-glycerol-3-phosphate acyltransferase converts LPA into phosphatidic acid (PA or 1,2-diacyl-sn-glycerol 3-phosphate) by esterifying an acyl-group to the sn-2 position of the glycerol backbone. PA is then transferred to the inner mitochondrial membrane to continue cardiolipin synthesis. Fourth, magnesium-dependent phosphatidate cytidylyltransferase catalyzes the conversion of PA into CDP-diacylglycerol. Fifth, CDP-diacylglycerol--glycerol-3-phosphate 3-phosphatidyltransferase synthesizes phosphatidylglycerophosphate (PGP). Sixth, phosphatidylglycerophosphatase and protein-tyrosine phosphatase dephosphorylates PGP to form phosphatidylglycerol (PG). Last, cardiolipin synthase catalyzes the synthesis of cardiolipin by transferring a phosphatidyl group from a second CDP-diacylglycerol to PG. It requires a divalent metal cation cofactor.

## Reactions among these elements
1. Dihydroxyacetone phosphate + NADH => Glycerol 3-phosphate + NAD; enzyme: Glycerol-3-phosphate dehydrogenase [NAD(+)], cytoplasmic (GPD1)
2. Octanoyl-CoA + Glycerol 3-phosphate => Coenzyme A + LysoPA(8:0/0:0); enzyme: Glycerol-3-phosphate acyltransferase (GPAM)
3. LysoPA(8:0/0:0) + Isoheptadecanoyl-CoA => Coenzyme A + PA(8:0/i-17:0); enzyme: 1-Acyl-sn-glycerol-3-phosphate acyltransferase epsilon

## Proteins
Glycerol-3-phosphate dehydrogenase [NAD(+)], cytoplasmic (GPD1, P21695); 1-Acyl-sn-glycerol-3-phosphate acyltransferase epsilon (AGPAT5, Q9NUQ2); Phosphatidate cytidylyltransferase 2 (CDS2, O95674); CDP-diacylglycerol--glycerol-3-phosphate 3-phosphatidyltransferase, mitochondrial (PGS1, Q32NB8); Phosphatidylglycerophosphatase and protein-tyrosine phosphatase 1 (PTPMT1, Q8WUK0); Cardiolipin synthase (CRLS1, Q9UJA2); Glycerol-3-phosphate acyltransferase

## Genes in the diagram
GPAM

## Metabolites
Coenzyme A; Cytidine monophosphate; Cytidine triphosphate; Dihydroxyacetone phosphate; Glycerol 3-phosphate; Hydrogen Ion; Isoheptadecanoyl-CoA; LysoPA(8:0/0:0); NAD; NADH; Octanoyl-CoA; PA(8:0/i-17:0); PG(16:0/16:0); Phosphate; Pyrophosphate; Water

## References
PMID 16678169, PMID 21173190, PMID 22409430, PMID 18238778, PMID 16460752, PMID 24549054, PMID 7772607, PMID 14702039, PMID 17974005